One subsystem of 262209.27 (emmamglass/ProbioticsAndWomensHealth), a genome-scale metabolic model of Janibacter melonis: 6 reactions and 12 genes.
The model file names no subsystems; reactions are grouped by the subsystem or pathway that their identifiers have in BiGG, VMH, KEGG or MetaCyc, so a group may be only a fragment of its pathway.
Identifiers like amn:RAM_17780 are KEGG genes, often of other species, which seem to stand in for this genome's matching genes.

1. Galactitol:NAD+ 2-oxidoreductase, EC 1.1.1.16
   Dulcose + NAD <-> D-Tagatose + NADH + H+  (cytosol)
   Genes: amn:RAM_17780

2. 4-epimerase, EC 5.1.3.2
   UDP-glucose <-> UDP-galactose  (cytosol)
   Genes: taz:TREAZ_1406 or ssyi:EKG83_11525 or jme:EEW87_002880 or jme:EEW87_014490 or jme:EEW87_010955 or erf:FIU90_05980

3. UDP-D-galactopyranose furanomutase, EC 5.4.99.9
   UDP-galactose <-> UDP-D-galacto-1,4-furanose  (cytosol)
   Genes: nok:FAY22_03115

4. ATP:D-tagatose-6-phosphate 1-phosphotransferase, EC 2.7.1.11, 2.7.1.144, 2.7.1.56
   D-Tagatose 6-phosphate + ATP <-> D-Tagatose 1,6-biphosphate + ADP + H+  (cytosol)
   Genes: alo:CRK57380

5. ATP:D-galactose 1-phosphotransferase, EC 2.7.1.6
   Galactose + ATP <-> D-Galactose 1-phosphate + ADP + H+  (cytosol)
   Genes: jme:EEW87_003585

6. Sucrose Alpha-Glucohydrolase, EC 3.2.1.10, 3.2.1.20, 3.2.1.26
   Sucrose + H2O <-> D-Fructose + ALPHA-D-GLUCOSE  (cytosol)
   Genes: dco:SAMEA4475696_1400 or jme:EEW87_004965

Genes: amn:RAM_17780, taz:TREAZ_1406, ssyi:EKG83_11525, jme:EEW87_002880, jme:EEW87_014490, jme:EEW87_010955, erf:FIU90_05980, alo:CRK57380, nok:FAY22_03115, jme:EEW87_003585, dco:SAMEA4475696_1400, jme:EEW87_004965

Subsystem: Galactose metabolism